A KEGG organism pathway
Organism: Mesorhizobium erdmanii (Prokaryotes > Bacteria > Alphaproteobacteria > Mesorhizobium) (part 8 of 9)
Derived from the reference map by orthology, which does not show that the pathway is active here.

[Further reactions]
  Nicotinate D-ribonucleotide <=> Nicotinate D-ribonucleoside. Nicotinate D-ribonucleotide + H2O <=> Nicotinate D-ribonucleoside + Orthophosphate (R03346, EC 3.1.3.5). Catalysed by 5'/3'-nucleotidase: EB233_07615, surE; 5'-nucleotidase / UDP-sugar diphosphatase: EB233_10220.
  Nicotinate D-ribonucleoside <=> Nicotinate. Nicotinate D-ribonucleoside + Orthophosphate <=> Nicotinate + alpha-D-Ribose 1-phosphate + H+ (R02295, EC 2.4.2.1). Catalysed by purine-nucleoside phosphorylase: EB233_09635; purine-nucleoside phosphorylase: EB233_18870.
  NAD+ <=> NADP+. ATP + NAD+ <=> ADP + NADP+ (R00104, EC 2.7.1.23). Catalysed by NAD+ kinase: EB233_20735.
  NAD+ <=> NADP+. NADPH + NAD+ <=> NADP+ + NADH (R00112, EC 1.6.1.1). Catalysed by NAD(P) transhydrogenase: EB233_22180.
  NAD+ <=> NADP+. NADPH + NAD+ + H+ <=> NADP+ + NADH + H+ (R13176, EC 7.1.1.1). Catalysed by proton-translocating NAD(P)+ transhydrogenase subunit alpha: EB233_01665, EB233_01670; proton-translocating NAD(P)+ transhydrogenase subunit beta: EB233_01660.
  dGDP <=> dGTP. dGTP + Pyruvate <=> dGDP + Phosphoenolpyruvate (R01858, EC 2.7.1.40). Catalysed by pyruvate kinase: pyk.
  dGDP <=> dGMP. ATP + dGMP <=> ADP + dGDP (R02090, EC 2.7.4.8). Catalysed by guanylate kinase: EB233_23710.
  dCDP <=> dCMP. ATP + dCMP <=> ADP + dCDP (R01665, EC 2.7.4.25). Catalysed by CMP/dCMP kinase: EB233_01570.
  Links Enzyme N6-(lipoyl)lysine + 4-Methyl-2-oxopentanoate and [Dihydrolipoyllysine-residue (2-methylpropanoyl)transferase] S-(3-methylbutanoyl)dihydrolipoyllysine. 4-Methyl-2-oxopentanoate + Enzyme N6-(lipoyl)lysine <=> [Dihydrolipoyllysine-residue (2-methylpropanoyl)transferase] S-(3-methylbutanoyl)dihydrolipoyllysine + CO2 (R01702, EC 1.2.4.4). Catalysed by 2-oxoisovalerate dehydrogenase E1 component subunit alpha: EB233_04435; 2-oxoisovalerate dehydrogenase E1 component subunit beta: EB233_04440; 2-oxoisovalerate dehydrogenase E1 component: EB233_02625.
  L-Alanine <=> Pyruvate. L-Alanine + NAD+ + H2O <=> Pyruvate + Ammonia + NADH + H+ (R00396, EC 1.4.1.1). Catalysed by alanine dehydrogenase: ald (EB233_20195).
  L-Alanine <=> D-Alanine (R00401, EC 5.1.1.1). Catalysed by alanine racemase: alr (EB233_06190).
  2,3-Dihydroxytoluene <=> 2-Hydroxy-6-keto-2,4-heptadienoate. 2,3-Dihydroxytoluene + Oxygen <=> 2-Hydroxy-6-keto-2,4-heptadienoate (R04089, EC 1.13.11.2). Catalysed by catechol 2,3-dioxygenase: EB233_21340.
  Formate <=> CO2. Formate + NAD+ <=> H+ + CO2 + NADH (R00519, EC 1.17.1.9). Catalysed by formate dehydrogenase major subunit: EB233_00800; formate dehydrogenase iron-sulfur subunit: EB233_00795; formate dehydrogenase subunit delta: EB233_00810; formate dehydrogenase subunit gamma: EB233_00790.
  L-Citrulline <=> L-Arginine. L-Arginine + H2O <=> L-Citrulline + Ammonia (R00552, EC 3.5.3.6). Catalysed by arginine deiminase: EB233_28375.
  4-Guanidinobutanamide <=> 4-Guanidinobutanoate. 4-Guanidinobutanamide + H2O <=> 4-Guanidinobutanoate + Ammonia (R03180, EC 3.5.1.4). Catalysed by amidase: EB233_03300, EB233_04580, EB233_09480, EB233_10370, EB233_12970, EB233_20700, EB233_30175.
  L-Arginine <=> D-Arginine (R00567, EC 5.1.1.10). Catalysed by amino-acid racemase: EB233_06035.
  D-Arginine <=> 5-Guanidino-2-oxopentanoate. D-Arginine + 2-Oxo acid <=> 5-Guanidino-2-oxopentanoate + D-Amino acid (R02924, EC 2.6.1.21). Catalysed by D-alanine transaminase: EB233_20040.
  L-Arginine <=> 5-Guanidino-2-oxopentanoate. L-Arginine + Pyruvate <=> 5-Guanidino-2-oxopentanoate + L-Alanine (R08197, EC 2.6.1.84). Catalysed by arginine:pyruvate transaminase: EB233_17100.
  Indole <=> L-Tryptophan. L-Serine + Indole <=> L-Tryptophan + H2O (R00674, EC 4.2.1.20). Catalysed by tryptophan synthase alpha chain: EB233_02135; tryptophan synthase beta chain: trpB.
  Pyridoxal phosphate <=> Pyridoxamine phosphate. Pyridoxamine phosphate + H2O + Oxygen <=> Pyridoxal phosphate + Ammonia + Hydrogen peroxide (R00277, EC 1.4.3.5). Catalysed by pyridoxamine 5'-phosphate oxidase: pdxH.
  Pyridoxamine phosphate <=> Pyridoxamine. ATP + Pyridoxamine <=> ADP + Pyridoxamine phosphate (R02493, EC 2.7.1.35). Catalysed by pyridoxine kinase: pdxY.
  D-Gluconic acid <=> D-Glucono-1,5-lactone. D-Glucono-1,5-lactone + H2O <=> D-Gluconic acid (R01519, EC 3.1.1.17). Catalysed by gluconolactonase: EB233_05030, EB233_26980.
  D-Glucono-1,5-lactone <=> beta-D-Glucose. beta-D-Glucose + NAD+ <=> D-Glucono-1,5-lactone + NADH + H+ (R01520, EC 1.1.1.47). Catalysed by glucose 1-dehydrogenase: EB233_27085.
  D-Glucono-1,5-lactone <=> beta-D-Glucose. beta-D-Glucose + NADP+ <=> D-Glucono-1,5-lactone + NADPH + H+ (R01521, EC 1.1.1.47). Catalysed by glucose 1-dehydrogenase: EB233_27085.
  D-Glucono-1,5-lactone <=> D-Glucose. D-Glucose + Ubiquinone <=> D-Glucono-1,5-lactone + Ubiquinol (R06620, EC 1.1.5.2). Catalysed by quinoprotein glucose dehydrogenase: EB233_16255.
  D-Gluconic acid <=> 6-Phospho-D-gluconate. ATP + D-Gluconic acid <=> ADP + 6-Phospho-D-gluconate (R01737, EC 2.7.1.12). Catalysed by gluconokinase: EB233_15550.
  O-Phospho-L-serine <=> L-Cysteine. O-Phospho-L-serine + Hydrogen sulfide <=> L-Cysteine + Orthophosphate (R07274, EC 2.5.1.47). Catalysed by cysteine synthase: EB233_03795, cysK, EB233_20230, EB233_20505.
  Tryptamine <=> Indole-3-acetaldehyde. Tryptamine + H2O + Oxygen <=> Indole-3-acetaldehyde + Ammonia + Hydrogen peroxide (R02173, EC 1.4.3.4). Catalysed by monoamine oxidase: EB233_07425.
  Thymine <=> Thymidine. Thymidine + Orthophosphate <=> Thymine + 2-Deoxy-D-ribose 1-phosphate (R01570, EC 2.4.2.4). Catalysed by thymidine phosphorylase: deoA (EB233_09630).
  Thymidine <=> dTMP. ATP + Thymidine <=> ADP + dTMP (R01567, EC 2.7.1.21). Catalysed by thymidine kinase: EB233_11415.
  dTTP <=> dTMP. dTTP + H2O <=> dTMP + Diphosphate (R11323, EC 3.6.1.9, 3.6.1.-). Catalysed by nucleoside triphosphate diphosphatase: EB233_20025; nucleoside triphosphate pyrophosphatase: EB233_04365, EB233_28955.
  Thymidine <=> dTMP. dTMP + H2O <=> Thymidine + Orthophosphate (R01569, EC 3.1.3.5, 3.1.3.89). Catalysed by 5'/3'-nucleotidase: EB233_07615, surE; 5'-nucleotidase: EB233_23980; 5'-nucleotidase / UDP-sugar diphosphatase: EB233_10220.
  7,8-Diaminononanoate <=> 8-Amino-7-(carboxyamino)nonanoate. 7,8-Diaminononanoate + CO2 <=> 8-Amino-7-(carboxyamino)nonanoate (R12933, EC 6.3.3.3). Catalysed by dethiobiotin synthetase: bioD.
  3-Hydroxypimeloyl-CoA <=> 3-Oxopimeloyl-CoA. 3-Hydroxypimeloyl-CoA + NAD+ <=> 3-Oxopimeloyl-CoA + NADH + H+ (R05305, EC 1.1.1.35). Catalysed by 3-hydroxyacyl-CoA dehydrogenase / enoyl-CoA hydratase / 3-hydroxybutyryl-CoA epimerase: EB233_32020; 3-hydroxyacyl-CoA dehydrogenase: EB233_05550.
  Biotin <=> Biotinyl-5'-AMP. ATP + Biotin <=> Diphosphate + Biotinyl-5'-AMP (R01074, EC 6.3.4.15). Catalysed by BirA family transcriptional regulator, biotin operon repressor / biotin---[acetyl-CoA-carboxylase] ligase: EB233_16885.
  Biotinyl-5'-AMP <=> Holo-[carboxylase]. Biotinyl-5'-AMP + Apo-[carboxylase] <=> AMP + Holo-[carboxylase] (R05145, EC 6.3.4.15). Catalysed by BirA family transcriptional regulator, biotin operon repressor / biotin---[acetyl-CoA-carboxylase] ligase: EB233_16885.
  (S)-Ureidoglycine <=> (S)-Ureidoglycolate. (S)-Ureidoglycine + H2O <=> (S)-Ureidoglycolate + Ammonia (R05554, EC 3.5.3.26). Catalysed by (S)-ureidoglycine aminohydrolase: EB233_01880.
  (S)-Ureidoglycolate <=> Urea. (S)-Ureidoglycolate <=> Glyoxylate + Urea (R00776, EC 4.3.2.3). Catalysed by ureidoglycolate lyase: EB233_01885.
  Urea <=> HCO3-. Urea + 2 H2O <=> HCO3- + 2 Ammonia (R13420, EC 3.5.1.5). Catalysed by urease subunit alpha: ureC (EB233_02860); urease subunit beta: EB233_02845; urease subunit gamma: EB233_02830.
  HCO3- <=> CO2. HCO3- + H+ <=> CO2 + H2O (R10092, EC 4.2.1.1). Catalysed by carbonic anhydrase: EB233_05805; carbonic anhydrase: EB233_29260.
  Starch <=> alpha-D-Glucose. Starch + H2O <=> D-Glucose + Starch (R01790, EC 3.2.1.3). Catalysed by glucoamylase: EB233_05525.
  Maltose <=> D-Glucose. Maltose + H2O <=> 2 D-Glucose (R00028, EC 3.2.1.20). Catalysed by alpha-glucosidase: EB233_01975, EB233_24665.
  Tetrahydrobiopterin <=> 4a-Hydroxytetrahydrobiopterin. L-Phenylalanine + Tetrahydrobiopterin + Oxygen <=> L-Tyrosine + 4a-Hydroxytetrahydrobiopterin (R07211, EC 1.14.16.1). Catalysed by phenylalanine-4-hydroxylase: phhA.
  4a-Hydroxytetrahydrobiopterin <=> Dihydrobiopterin. 4a-Hydroxytetrahydrobiopterin <=> Dihydrobiopterin + H2O (R04734, EC 4.2.1.96). Catalysed by 4a-hydroxytetrahydrobiopterin dehydratase: EB233_04940.
  Tetrahydrobiopterin <=> 7,8-Dihydrobiopterin. Tetrahydrobiopterin + NADP+ <=> 7,8-Dihydrobiopterin + NADPH + H+ (R11765, EC 1.5.1.3). Catalysed by dihydrofolate reductase: EB233_16450.
  L-Ornithine <=> L-Proline. L-Ornithine <=> L-Proline + Ammonia (R00671, EC 4.3.1.12). Catalysed by ornithine cyclodeaminase: EB233_27110.
  Tyramine <=> 4-Hydroxyphenylacetaldehyde. Tyramine + H2O + Oxygen <=> 4-Hydroxyphenylacetaldehyde + Ammonia + Hydrogen peroxide (R02382, EC 1.4.3.4). Catalysed by monoamine oxidase: EB233_07425.
  Reduced FMN <=> FMN. Reduced FMN + NADP+ <=> FMN + NADPH + H+ (R05706, EC 1.5.1.38). Catalysed by FMN reductase: msuE.
  Reduced FMN <=> Dimethylbenzimidazole. Reduced FMN + Oxygen <=> Dimethylbenzimidazole + D-Erythrose 4-phosphate + H2O (R09083, EC 1.13.11.79). Catalysed by 5,6-dimethylbenzimidazole synthase: bluB (EB233_25160).
  L-Ribulose 5-phosphate <=> L-Ribulose. ATP + L-Ribulose <=> ADP + L-Ribulose 5-phosphate (R02439, EC 2.7.1.16). Catalysed by L-ribulokinase: EB233_12775.
  Formaldehyde <=> S-(Hydroxymethyl)glutathione. Glutathione + Formaldehyde <=> S-(Hydroxymethyl)glutathione (R06982, EC 4.4.1.22). Catalysed by S-(hydroxymethyl)glutathione synthase: gfa (EB233_18455).
  S-(Hydroxymethyl)glutathione <=> S-Formylglutathione. S-(Hydroxymethyl)glutathione + NAD+ <=> S-Formylglutathione + NADH + H+ (R06983, EC 1.1.1.284). Catalysed by S-(hydroxymethyl)glutathione dehydrogenase / alcohol dehydrogenase: EB233_18460.
  S-Formylglutathione <=> Formate. S-Formylglutathione + H2O <=> Formate + Glutathione (R00527, EC 3.1.2.12). Catalysed by S-formylglutathione hydrolase: fghA (EB233_26905).
  Methylamine <=> N-Methyl-L-glutamate. Methylamine + L-Glutamate <=> Ammonia + N-Methyl-L-glutamate (R01586, EC 2.1.1.21). Catalysed by methylamine---glutamate N-methyltransferase subunit A: EB233_25725; methylamine---glutamate N-methyltransferase subunit B: EB233_25730; methylamine---glutamate N-methyltransferase subunit C: EB233_25735.
  N-Methyl-L-glutamate <=> Formaldehyde. N-Methyl-L-glutamate + Acceptor + H2O <=> L-Glutamate + Formaldehyde + Reduced acceptor (R00609, EC 1.5.99.5). Catalysed by methylglutamate dehydrogenase subunit A: EB233_17160, EB233_25745; methylglutamate dehydrogenase subunit B: EB233_17155, EB233_25750; methylglutamate dehydrogenase subunit C: EB233_17150, EB233_25755; methylglutamate dehydrogenase subunit D: soxG (EB233_17145), EB233_25760.
  Dimethylamine <=> Methylamine. Dimethylamine + H2O + Electron-transferring flavoprotein <=> Methylamine + Formaldehyde + Reduced electron-transferring flavoprotein (R01588, EC 1.5.8.1). Catalysed by dimethylamine/trimethylamine dehydrogenase: EB233_12920, EB233_26910.
  Trimethylamine <=> Dimethylamine. Trimethylamine + H2O + Electron-transferring flavoprotein <=> Dimethylamine + Formaldehyde + Reduced electron-transferring flavoprotein (R02511, EC 1.5.8.2). Catalysed by dimethylamine/trimethylamine dehydrogenase: EB233_12920, EB233_26910.
  Trimethylamine <=> Trimethylamine N-oxide. Trimethylamine + NADPH + H+ + Oxygen <=> Trimethylamine N-oxide + NADP+ + H2O (R05623, EC 1.14.13.148). Catalysed by trimethylamine monooxygenase: EB233_25665.
  Molybdoenzyme molybdenum cofactor <=> Guanylyl molybdenum cofactor. Molybdoenzyme molybdenum cofactor + GTP <=> Guanylyl molybdenum cofactor + Diphosphate (R11581, EC 2.7.7.77). Catalysed by molybdenum cofactor guanylyltransferase: mobA (EB233_19715).
  Molybdoenzyme molybdenum cofactor <=> Cytidylyl molybdenum cofactor. Molybdoenzyme molybdenum cofactor + CTP <=> Cytidylyl molybdenum cofactor + Diphosphate (R11582, EC 2.7.7.76). Catalysed by molybdenum cofactor cytidylyltransferase: EB233_21280.
  Ureidoacrylate <=> Aminoacrylate. Ureidoacrylate + H2O <=> Aminoacrylate + Carbamate (R09980, EC 3.5.1.110). Catalysed by ureidoacrylate peracid hydrolase: EB233_26850.
  Sarcosine <=> Betaine. 2 S-Adenosyl-L-methionine + Sarcosine <=> 2 S-Adenosyl-L-homocysteine + Betaine (R10061, EC 2.1.1.157). Catalysed by sarcosine/dimethylglycine N-methyltransferase: EB233_27850.
  Dopamine <=> 3,4-Dihydroxyphenylacetaldehyde. Dopamine + H2O + Oxygen <=> 3,4-Dihydroxyphenylacetaldehyde + Ammonia + Hydrogen peroxide (R04300, EC 1.4.3.4). Catalysed by monoamine oxidase: EB233_07425.
  3-Methoxytyramine <=> 3-Methoxy-4-hydroxyphenylacetaldehyde. 3-Methoxytyramine + H2O + Oxygen <=> 3-Methoxy-4-hydroxyphenylacetaldehyde + Hydrogen peroxide + Ammonia (R04890, EC 1.4.3.4). Catalysed by monoamine oxidase: EB233_07425.
  5-Oxoproline <=> L-Glutamate. ATP + 5-Oxoproline + 2 H2O <=> ADP + Orthophosphate + L-Glutamate (R00251, EC 3.5.2.9). Catalysed by 5-oxoprolinase (ATP-hydrolysing): EB233_15950.
  Propanoate <=> Propanoyl-CoA. ATP + Propanoate + CoA <=> AMP + Diphosphate + Propanoyl-CoA (R00925, EC 6.2.1.1, 6.2.1.17). Catalysed by acetyl-CoA synthetase: acs, EB233_14205; propionyl-CoA synthetase: EB233_01255.
  Propanoate <=> Propanoyl-CoA. Acetyl-CoA + Propanoate <=> Acetate + Propanoyl-CoA (R00928, EC 2.8.3.1). Catalysed by propionate CoA-transferase: EB233_10035.
  Propanoate <=> Propanoyl phosphate. ATP + Propanoate <=> ADP + Propanoyl phosphate (R01353, EC 2.7.2.1). Catalysed by acetate kinase: EB233_08695.
  D-Tagatose 6-phosphate <=> D-Tagatose 1,6-bisphosphate. D-Tagatose 6-phosphate + ATP <=> D-Tagatose 1,6-bisphosphate + ADP (R03236, EC 2.7.1.11). Catalysed by ATP-dependent phosphofructokinase / diphosphate-dependent phosphofructokinase: EB233_02250.
  D-Tagatose 6-phosphate <=> D-Fructose 6-phosphate (R11623, EC 5.1.3.40). Catalysed by D-tagatose 6-phosphate 4-epimerase: EB233_26125.
  myo-Inositol 4-phosphate <=> myo-Inositol. myo-Inositol 4-phosphate + H2O <=> myo-Inositol + Orthophosphate (R01186, EC 3.1.3.25). Catalysed by myo-inositol-1(or 4)-monophosphatase: EB233_03110, EB233_06465, EB233_22810.
  Glycerone <=> Glycerone phosphate. Phosphoenolpyruvate + Glycerone <=> Pyruvate + Glycerone phosphate (R01012, EC 2.7.1.121). Catalysed by phosphoenolpyruvate---glycerone phosphotransferase subunit DhaK: dhaK (EB233_01230), dhaK (EB233_25850); phosphoenolpyruvate---glycerone phosphotransferase subunit DhaL: dhaL (EB233_01205), dhaL (EB233_25855); phosphoenolpyruvate---glycerone phosphotransferase subunit DhaM: dhaM (EB233_01210).
  4-Aminobutyraldehyde <=> 4-Aminobutanoate. 4-Aminobutyraldehyde + NADP+ + H2O <=> 4-Aminobutanoate + NADPH + H+ (R01986, EC 1.2.1.3). Catalysed by aldehyde dehydrogenase (NAD+): EB233_03555, EB233_12930, EB233_13395, EB233_26700, EB233_27420, EB233_27525, EB233_30295.
  4-Aminobutyraldehyde <=> 4-Aminobutanoate. 4-Aminobutyraldehyde + NAD+ + H2O <=> 4-Aminobutanoate + NADH + H+ (R02549, EC 1.2.1.19, 1.2.1.3). Catalysed by aldehyde dehydrogenase (NAD+): EB233_03555, EB233_12930, EB233_13395, EB233_26700, EB233_27420, EB233_27525, EB233_30295; aminobutyraldehyde dehydrogenase: EB233_00835.
  Putrescine <=> N-Acetylputrescine. Acetyl-CoA + Putrescine <=> CoA + N-Acetylputrescine (R01154, EC 2.3.1.57). Catalysed by diamine N-acetyltransferase: EB233_14230.
  Putrescine <=> 4-Aminobutyraldehyde. Putrescine + Pyruvate <=> 4-Aminobutyraldehyde + L-Alanine (R08714, EC 2.6.1.113). Catalysed by putrescine---pyruvate transaminase: EB233_17455, EB233_27450.
  5-Hydroxy-N-formylkynurenine <=> 5-Hydroxykynurenine. 5-Hydroxy-N-formylkynurenine + H2O <=> 5-Hydroxykynurenine + Formate (R04911, EC 3.5.1.9). Catalysed by arylformamidase: EB233_13040, EB233_19455.
  L-Noradrenaline <=> 3,4-Dihydroxymandelaldehyde. L-Noradrenaline + H2O + Oxygen <=> 3,4-Dihydroxymandelaldehyde + Ammonia + Hydrogen peroxide (R02532, EC 1.4.3.4). Catalysed by monoamine oxidase: EB233_07425.
  3,4-Dihydroxymandelaldehyde <=> L-Adrenaline. L-Adrenaline + H2O + Oxygen <=> 3,4-Dihydroxymandelaldehyde + Methylamine + Hydrogen peroxide (R02919, EC 1.4.3.4). Catalysed by monoamine oxidase: EB233_07425.
  L-Metanephrine <=> 3-Methoxy-4-hydroxyphenylglycolaldehyde. L-Metanephrine + H2O + Oxygen <=> 3-Methoxy-4-hydroxyphenylglycolaldehyde + Hydrogen peroxide + Methylamine (R04894, EC 1.4.3.4). Catalysed by monoamine oxidase: EB233_07425.
  3,4-Dihydroxymandelaldehyde <=> 3,4-Dihydroxyphenylethyleneglycol. 3,4-Dihydroxyphenylethyleneglycol + NAD+ <=> 3,4-Dihydroxymandelaldehyde + NADH + H+ (R04880, EC 1.1.1.1). Catalysed by alcohol dehydrogenase: EB233_17725; S-(hydroxymethyl)glutathione dehydrogenase / alcohol dehydrogenase: EB233_18460; alcohol dehydrogenase, propanol-preferring: EB233_08710.
  L-Normetanephrine <=> 3-Methoxy-4-hydroxyphenylglycolaldehyde. L-Normetanephrine + H2O + Oxygen <=> 3-Methoxy-4-hydroxyphenylglycolaldehyde + Ammonia + Hydrogen peroxide (R04893, EC 1.4.3.4). Catalysed by monoamine oxidase: EB233_07425.
  Creatinine <=> Creatine. Creatinine + H2O <=> Creatine (R01884, EC 3.5.2.10). Catalysed by creatinine amidohydrolase: EB233_08190, EB233_12490, EB233_17050, EB233_20965.
  Creatinine <=> N-Methylhydantoin. Creatinine + H2O <=> N-Methylhydantoin + Ammonia (R02922, EC 3.5.4.21). Catalysed by cytosine/creatinine deaminase: EB233_00915, EB233_17075.
  N-Methylhydantoin <=> N-Carbamoylsarcosine. ATP + N-Methylhydantoin + 2 H2O <=> ADP + Orthophosphate + N-Carbamoylsarcosine (R03187, EC 3.5.2.14). Catalysed by N-methylhydantoinase A: EB233_03540, EB233_27505; N-methylhydantoinase B: EB233_03535, EB233_27500.
  L-Glutamate 5-semialdehyde <=> L-Glutamate. L-Glutamate 5-semialdehyde + NAD+ + H2O <=> L-Glutamate + NADH + H+ (R00245, EC 1.2.1.88). Catalysed by RHH-type transcriptional regulator, proline utilization regulon repressor / proline dehydrogenase / delta 1-pyrroline-5-carboxylate dehydrogenase: putA.
  3'-Phosphoadenylyl sulfate <=> Adenylyl sulfate. 3'-Phosphoadenylyl sulfate + H2O <=> Adenylyl sulfate + Orthophosphate (R00508, EC 3.1.3.7). Catalysed by 3'(2'), 5'-bisphosphate nucleotidase: cysQ (EB233_24740).
  Galactitol <=> D-Tagatose. Galactitol + NAD+ <=> D-Tagatose + NADH + H+ (R02928, EC 1.1.1.16). Catalysed by galactitol 2-dehydrogenase / sorbitol dehydrogenase: EB233_02940.
  D-Tagatose <=> D-Tagatose 6-phosphate. ATP + D-Tagatose <=> ADP + D-Tagatose 6-phosphate (R02927, EC 2.7.1.101). Catalysed by tagatose kinase: EB233_26120.
  D-Galactose <=> D-Galactono-1,4-lactone. D-Galactose + NAD+ <=> D-Galactono-1,4-lactone + NADH + H+ (R01094, EC 1.1.1.48). Catalysed by D-galactose 1-dehydrogenase: EB233_20510; galactose dehydrogenase: EB233_03705.
  D-Galactose <=> D-Galactono-1,4-lactone. D-Galactose + NADP+ <=> D-Galactono-1,4-lactone + NADPH + H+ (R01097, EC 1.1.1.120, 1.1.1.48). Catalysed by D-galactose 1-dehydrogenase: EB233_20510; galactose dehydrogenase: EB233_03705.
  UDP-L-arabinose <=> UDP-L-arabinofuranose (R09009, EC 5.4.99.9). Catalysed by UDP-galactopyranose mutase: glf.
  Raffinose <=> Sucrose. Raffinose + H2O <=> D-Galactose + Sucrose (R01103, EC 3.2.1.22). Catalysed by alpha-galactosidase: EB233_28965, EB233_28990.
  Melibiose <=> D-Glucose. Melibiose + H2O <=> D-Galactose + D-Glucose (R01101, EC 3.2.1.22). Catalysed by alpha-galactosidase: EB233_28965, EB233_28990.
  D-Gal alpha 1->6D-Gal alpha 1->6D-Glucose <=> D-Galactose. D-Gal alpha 1->6D-Gal alpha 1->6D-Glucose + H2O <=> D-Galactose + Melibiose (R05549, EC 3.2.1.22). Catalysed by alpha-galactosidase: EB233_28965, EB233_28990.
  Raffinose <=> Stachyose. Stachyose + H2O <=> Raffinose + D-Galactose (R03634, EC 3.2.1.22). Catalysed by alpha-galactosidase: EB233_28965, EB233_28990.
  sn-Glycerol 3-phosphate <=> Glycerone phosphate. sn-Glycerol 3-phosphate + NAD+ <=> Glycerone phosphate + NADH + H+ (R00842, EC 1.1.1.94). Catalysed by glycerol-3-phosphate dehydrogenase (NAD(P)+): EB233_05425.
  sn-Glycerol 3-phosphate <=> Glycerone phosphate. sn-Glycerol 3-phosphate + NADP+ <=> Glycerone phosphate + NADPH + H+ (R00844, EC 1.1.1.94). Catalysed by glycerol-3-phosphate dehydrogenase (NAD(P)+): EB233_05425.
  sn-Glycerol 3-phosphate <=> Glycerol. ATP + Glycerol <=> ADP + sn-Glycerol 3-phosphate (R00847, EC 2.7.1.30). Catalysed by glycerol kinase: glpK (EB233_19110).
  sn-Glycerol 3-phosphate <=> Glycerone phosphate. sn-Glycerol 3-phosphate + FAD <=> Glycerone phosphate + FADH2 (R00848, EC 1.1.5.3). Catalysed by glycerol-3-phosphate dehydrogenase: EB233_16425, EB233_19105.
  sn-Glycerol 3-phosphate <=> 1-Acyl-sn-glycerol 3-phosphate. Acyl phosphate + sn-Glycerol 3-phosphate <=> 1-Acyl-sn-glycerol 3-phosphate + Orthophosphate (R12241, EC 2.3.1.275). Catalysed by acyl phosphate:glycerol-3-phosphate acyltransferase: EB233_14110, plsY (EB233_19170).
  1,2-Diacyl-sn-glycerol <=> Phosphatidate. ATP + 1,2-Diacyl-sn-glycerol <=> ADP + Phosphatidate (R02240, EC 2.7.1.107). Catalysed by diacylglycerol kinase (ATP): EB233_18660; diacylglycerol kinase (ATP): EB233_11960.
  N-Acetyl-D-glucosamine 6-phosphate <=> D-Glucosamine 6-phosphate. N-Acetyl-D-glucosamine 6-phosphate + H2O <=> D-Glucosamine 6-phosphate + Acetate (R02059, EC 3.5.1.25). Catalysed by N-acetylglucosamine-6-phosphate deacetylase: nagA (EB233_03615).
  N-Acetyl-D-glucosamine 6-phosphate <=> N-Acetylmuramic acid 6-phosphate. (R)-Lactate + N-Acetyl-D-glucosamine 6-phosphate <=> N-Acetylmuramic acid 6-phosphate + H2O (R08555, EC 4.2.1.126). Catalysed by N-acetylmuramic acid 6-phosphate etherase: EB233_03595, murQ (EB233_25985).
  1-Aminocyclopropane-1-carboxylate <=> 2-Oxobutanoate. 1-Aminocyclopropane-1-carboxylate + H2O <=> 2-Oxobutanoate + Ammonia (R00997, EC 3.5.99.7). Catalysed by 1-aminocyclopropane-1-carboxylate deaminase: EB233_30665.
  Lactosylceramide <=> Globotriaosylceramide. H2O + Globotriaosylceramide <=> D-Galactose + Lactosylceramide (R05961, EC 3.2.1.22). Catalysed by alpha-galactosidase: EB233_28965, EB233_28990.
  4-Deoxy-L-threo-hex-4-enopyranuronate <=> 5-Dehydro-4-deoxy-D-glucuronate (R13196, EC 4.2.99.25). Catalysed by unsaturated pyranuronate lyase: EB233_06080.
  CDP-diacylglycerol <=> Phosphatidylglycerophosphate. CDP-diacylglycerol + sn-Glycerol 3-phosphate <=> CMP + Phosphatidylglycerophosphate (R01801, EC 2.7.8.5). Catalysed by CDP-diacylglycerol---glycerol-3-phosphate 3-phosphatidyltransferase: pgsA (EB233_23545).
  CDP-diacylglycerol + Phosphatidylglycerol <=> Cardiolipin. Phosphatidylglycerol + CDP-diacylglycerol <=> Cardiolipin + CMP (R02030, EC 2.7.8.41). Catalysed by cardiolipin synthase (CMP-forming): EB233_23345.
  Cardiolipin <=> Phosphatidylglycerol. 2 Phosphatidylglycerol <=> Cardiolipin + Glycerol (R07390, EC 2.7.8.-). Catalysed by cardiolipin synthase A/B: EB233_10920.
  D-Glucose 6-phosphate <=> D-Glucose. ATP + D-Glucose <=> ADP + D-Glucose 6-phosphate (R00299, EC 2.7.1.2). Catalysed by glucokinase: EB233_03850; glucokinase: EB233_26040.
  D-Glucose 6-phosphate <=> D-Fructose 6-phosphate (R00771, EC 5.3.1.9). Catalysed by glucose-6-phosphate isomerase: EB233_00725.
  D-Ornithine <=> 5-Amino-2-oxopentanoic acid. D-Ornithine + 2-Oxo acid <=> 5-Amino-2-oxopentanoic acid + D-Amino acid (R02459, EC 2.6.1.21). Catalysed by D-alanine transaminase: EB233_20040.
  Glutathione <=> Cys-Gly. Glutathione + H2O <=> Cys-Gly + L-Glutamate (R00494, EC 3.4.19.13). Catalysed by gamma-glutamyltranspeptidase / glutathione hydrolase: ggt (EB233_03465), ggt (EB233_31700).
  Cys-Gly <=> Glycine + L-Cysteine. Cys-Gly + H2O <=> L-Cysteine + Glycine (R00899, EC 3.4.11.1, 3.4.11.2). Catalysed by leucyl aminopeptidase: EB233_19520, EB233_23670, EB233_32105; aminopeptidase N: EB233_24255.
  Glutathione <=> (5-L-Glutamyl)-L-amino acid. Glutathione + L-Amino acid <=> Cys-Gly + (5-L-Glutamyl)-L-amino acid (R01262, EC 2.3.2.2). Catalysed by gamma-glutamyltranspeptidase / glutathione hydrolase: ggt.
  Glutathione <=> R-S-Glutathione. RX + Glutathione <=> Halide + R-S-Glutathione (R03522, EC 2.5.1.18). Catalysed by glutathione S-transferase: EB233_02870, EB233_03870, EB233_03965, EB233_07015, EB233_07190, EB233_12175, EB233_14095, EB233_14575, EB233_16655, EB233_21480, EB233_23100, EB233_23565, EB233_28545.
  R-S-Glutathione <=> R-S-Cysteinylglycine. R-S-Glutathione + H2O <=> R-S-Cysteinylglycine + L-Glutamate (R03916, EC 2.3.2.2). Catalysed by gamma-glutamyltranspeptidase / glutathione hydrolase: ggt.
  R-S-Cysteinylglycine <=> S-Substituted L-cysteine. R-S-Cysteinylglycine + H2O <=> S-Substituted L-cysteine + Glycine (R04951, EC 3.4.11.1, 3.4.11.2). Catalysed by leucyl aminopeptidase: EB233_19520, EB233_23670, EB233_32105; aminopeptidase N: EB233_24255.
  Glutathione disulfide <=> Glutathione. 2 Glutathione + NADP+ <=> Glutathione disulfide + NADPH + H+ (R00115, EC 1.8.1.7). Catalysed by glutathione reductase (NADPH): gor (EB233_19815).
  Glutathione <=> 5-Oxoproline + Cys-Gly. Glutathione <=> Cys-Gly + 5-Oxoproline (R11861, EC 4.3.2.7). Catalysed by glutathione-specific gamma-glutamylcyclotransferase: EB233_07925, EB233_13255, EB233_15675.
  Glutathione disulfide <=> Glutathione. 2 Glutathione + ROOH <=> Glutathione disulfide + H2O + ROH (R12578, EC 1.11.1.27). Catalysed by glutaredoxin/glutathione-dependent peroxiredoxin: EB233_25005.
  L-Fucose <=> L-Fucono-1,5-lactone. L-Fucose + NAD+ <=> L-Fucono-1,5-lactone + NADH + H+ (R08926, EC 1.1.1.122). Catalysed by D-threo-aldose 1-dehydrogenase: EB233_09095, EB233_21710.
  Peptide <=> L-Proline. Peptide + H2O <=> L-Proline + Peptide (R00135, EC 3.4.11.5). Catalysed by proline iminopeptidase: pip (EB233_23915).
  (R)-Malate <=> Pyruvate. (R)-Malate + NAD+ <=> Pyruvate + CO2 + NADH + H+ (R00215, EC 1.1.1.83). Catalysed by tartrate dehydrogenase/decarboxylase / D-malate dehydrogenase: EB233_27425.
  4-Hydroxy-2-oxoglutarate <=> Glyoxylate. 4-Hydroxy-2-oxoglutarate <=> Pyruvate + Glyoxylate (R00470, EC 4.1.3.42). Catalysed by 2-dehydro-3-deoxyphosphogluconate aldolase / (4S)-4-hydroxy-2-oxoglutarate aldolase: EB233_10300.
  L-Asparagine <=> L-Aspartate. ATP + L-Aspartate + L-Glutamine + H2O <=> AMP + Diphosphate + L-Asparagine + L-Glutamate (R00578, EC 6.3.5.4). Catalysed by asparagine synthase (glutamine-hydrolysing): EB233_01360, asnB (EB233_10535), asnB (EB233_30925).
  ITP <=> IMP. ITP + H2O <=> IMP + Diphosphate (R00720, EC 3.6.1.66). Catalysed by XTP/dITP diphosphohydrolase: rdgB; nucleoside triphosphate diphosphatase: EB233_20025.
  ITP <=> IDP. ATP + IDP <=> ADP + ITP (R00722, EC 2.7.4.6). Catalysed by nucleoside-diphosphate kinase: EB233_23525.
  Ethanol <=> Acetaldehyde. Ethanol + NAD+ <=> Acetaldehyde + NADH + H+ (R00754, EC 1.1.1.1). Catalysed by alcohol dehydrogenase: EB233_17725; S-(hydroxymethyl)glutathione dehydrogenase / alcohol dehydrogenase: EB233_18460; alcohol dehydrogenase, propanol-preferring: EB233_08710.
  Mannitol <=> D-Fructose. Mannitol + NAD+ <=> D-Fructose + NADH + H+ (R00868, EC 1.1.1.67). Catalysed by mannitol 2-dehydrogenase: EB233_02945.
  D-Sorbitol <=> D-Fructose. D-Sorbitol + NAD+ <=> D-Fructose + NADH + H+ (R00875, EC 1.1.1.-). Catalysed by galactitol 2-dehydrogenase / sorbitol dehydrogenase: EB233_02940.
  Dolichyl phosphate D-mannose <=> GDP-mannose + Dolichyl phosphate. GDP-mannose + Dolichyl phosphate <=> GDP + Dolichyl phosphate D-mannose (R01009, EC 2.4.1.83). Catalysed by dolichol-phosphate mannosyltransferase: EB233_04475.
  D-Ribose <=> D-Ribose 5-phosphate. ATP + D-Ribose <=> ADP + D-Ribose 5-phosphate (R01051, EC 2.7.1.15). Catalysed by ribokinase: EB233_09485, rbsK (EB233_21670), EB233_24405.
  O-Acetyl-L-homoserine <=> L-Homocysteine. O-Acetyl-L-homoserine + Hydrogen sulfide <=> L-Homocysteine + Acetate (R01287, EC 2.5.1.49). Catalysed by O-acetylhomoserine (thiol)-lyase: EB233_21760.
  Acyl-[acyl-carrier protein] <=> trans-2,3-Dehydroacyl-[acyl-carrier protein]. Acyl-[acyl-carrier protein] + NADP+ <=> trans-2,3-Dehydroacyl-[acyl-carrier protein] + NADPH + H+ (R01404, EC 1.3.1.10). Catalysed by enoyl-[acyl-carrier protein] reductase I: fabI.
  5-Methylcytosine <=> Thymine. 5-Methylcytosine + H2O <=> Thymine + Ammonia (R01411, EC 3.5.4.1). Catalysed by cytosine/creatinine deaminase: EB233_00915, EB233_17075.
  1,4-beta-D-Xylan <=> D-Xylose. D-Xylose + 1,4-beta-D-Xylan <=> 1,4-beta-D-Xylan + H2O (R01433, EC 3.2.1.37). Catalysed by xylan 1,4-beta-xylosidase: EB233_01425.
  D-Xylose <=> D-Xylonolactone. D-Xylose + NAD+ <=> D-Xylonolactone + NADH + H+ (R01429, EC 1.1.1.175). Catalysed by D-xylose 1-dehydrogenase: EB233_26275.
  D-Xylonate <=> 2-Dehydro-3-deoxy-D-xylonate. D-Xylonate <=> 2-Dehydro-3-deoxy-D-xylonate + H2O (R02429, EC 4.2.1.82). Catalysed by xylonate dehydratase: EB233_00755.
  D-Xylose <=> D-Xylulose (R01432, EC 5.3.1.5). Catalysed by xylose isomerase: xylA.
  Cob(I)alamin <=> Cobamide coenzyme. ATP + Cob(I)alamin <=> Triphosphate + Cobamide coenzyme (R01492, EC 2.5.1.17). Catalysed by cob(I)alamin adenosyltransferase: EB233_08130; cob(I)alamin adenosyltransferase: cobO.
  Deoxycytidine <=> dCMP. dCMP + H2O <=> Deoxycytidine + Orthophosphate (R01664, EC 3.1.3.5, 3.1.3.89). Catalysed by 5'/3'-nucleotidase: EB233_07615, surE; 5'-nucleotidase: EB233_23980; 5'-nucleotidase / UDP-sugar diphosphatase: EB233_10220.
  Pyridoxal <=> Pyridoxine. Pyridoxine + NADP+ <=> Pyridoxal + NADPH + H+ (R01708, EC 1.1.1.65). Catalysed by pyridoxine 4-dehydrogenase: EB233_13550.
  Pyridoxal <=> Pyridoxamine. Pyridoxamine + H2O + Oxygen <=> Pyridoxal + Ammonia + Hydrogen peroxide (R01710, EC 1.4.3.5). Catalysed by pyridoxamine 5'-phosphate oxidase: pdxH.
  Pyridoxal <=> Pyridoxine. Pyridoxine + Oxygen <=> Pyridoxal + Hydrogen peroxide (R01711, EC 1.1.3.12, 1.4.3.5). Catalysed by pyridoxamine 5'-phosphate oxidase: pdxH; pyridoxine 4-oxidase: EB233_10970.
  (R)-S-Lactoylglutathione <=> (R)-Lactate. (R)-S-Lactoylglutathione + H2O <=> Glutathione + (R)-Lactate (R01736, EC 3.1.2.6). Catalysed by hydroxyacylglutathione hydrolase: gloB (EB233_07865), EB233_11775.
  O-Acetyl-L-homoserine <=> L-Homoserine. Acetyl-CoA + L-Homoserine <=> CoA + O-Acetyl-L-homoserine (R01776, EC 2.3.1.31). Catalysed by homoserine O-acetyltransferase/O-succinyltransferase: EB233_07900.
  D-Glucosamine <=> D-Glucosamine 6-phosphate. ATP + D-Glucosamine <=> ADP + D-Glucosamine 6-phosphate (R01961, EC 2.7.1.8). Catalysed by glucosamine kinase: EB233_03600, EB233_25980.
  O-Acetyl-L-homoserine <=> L-Homocysteine. O-Acetyl-L-homoserine + Thiosulfate + Thioredoxin + H+ <=> L-Homocysteine + Sulfite + Thioredoxin disulfide + Acetate (R02026). Catalysed by O-acetylhomoserine (thiol)-lyase: EB233_21760.
  Imidazole-4-acetaldehyde <=> Imidazole-4-acetate. Imidazole-4-acetaldehyde + NAD+ + H2O <=> Imidazole-4-acetate + NADH + H+ (R04065, EC 1.2.1.3). Catalysed by aldehyde dehydrogenase (NAD+): EB233_03555, EB233_12930, EB233_13395, EB233_26700, EB233_27420, EB233_27525, EB233_30295.

The pathway described above: Metabolic pathways - Mesorhizobium erdmanii
KEGG pathway merd01100
